One subsystem of 1121102.3 (emmamglass/ProbioticsAndWomensHealth), a genome-scale metabolic model of Campylobacter ureolyticus DSM 20703: 7 reactions and 6 genes.
The model file names no subsystems; reactions are grouped by the subsystem or pathway that their identifiers have in BiGG, VMH, KEGG or MetaCyc, so a group may be only a fragment of its pathway.
The model names genes by KEGG entries, such as cure:CUREO_1143. These are probably homologs, not this organism's own genes.

- 5-Formyltetrahydrofolate + ATP -> 5-10-Methenyltetrahydrofolate + ADP + Phosphate in the cytosol. 5-Formyltetrahydrofolate Cyclo-Ligase (EC 6.3.3.2), encoded by cure:CUREO_1143.
- H+ + 10-Formyltetrahydrofolate <-> H2O + 5-10-Methenyltetrahydrofolate in the cytosol. Methenyltetrahydrofolate Cyclohydrolase (EC 3.5.4.9), encoded by cure:CUREO_1185.
- NADPH + 5-10-Methenyltetrahydrofolate <-> NADP + 5-10-Methylenetetrahydrofolate in the cytosol. Methylenetetrahydrofolate Dehydrogenase (Nadp+) (EC 1.5.1.5), encoded by cure:CUREO_1185.
- NADH + H+ + 5-10-Methylenetetrahydrofolate <-> 5-Methyltetrahydrofolate + NAD in the cytosol. 5-Methyltetrahydrofolate:Nad+ Oxidoreductase (EC 1.5.1.20), encoded by chyo:CHH_0945.
- NADPH + H+ + 5-10-Methylenetetrahydrofolate <-> NADP + 5-Methyltetrahydrofolate in the cytosol. 5,10-methylenetetrahydrofolate reductase (FADH)-(NADP) (EC 1.5.1.20), encoded by chyo:CHH_0945.
- 2 H+ + Tetrahydrofolate + N-Formyl-GAR <-> H2O + 5-10-Methenyltetrahydrofolate + GAR in the cytosol. N2-Formyl-N1-(5-phospho-D-ribosyl)glycinamide formyltransferase (EC 2.1.2.2), encoded by cure:CUREO_1575.
- 10-Formyltetrahydrofolate + L-Methionyl-tRNA <-> N-Formylmethionyl-tRNA + H+ + Tetrahydrofolate in the cytosol. 10-Formyltetrahydrofolate:L-methionyl-tRNA N-formyltransferase (EC 2.1.2.9), encoded by esi:Exig_1926 or cure:CUREO_0532.

Genes: cure:CUREO_1143, esi:Exig_1926, cure:CUREO_0532, chyo:CHH_0945, cure:CUREO_1185, cure:CUREO_1575

Subsystem: One carbon pool by folate